Aromatic Compounds Degradation, B Ketoadipate pathway in Clostridium perfringens ATCC 13124
Subsystem of EMBL GEMs Clostridium perfringens ATCC 13124, a genome-scale metabolic model of Clostridium perfringens ATCC 13124. It holds 5 reactions and 1 gene.
The model file names no subsystems; reactions are grouped by the subsystem or pathway that their identifiers have in BiGG, VMH, KEGG or MetaCyc, so a group may be only a fragment of its pathway.

1. Dehydroshikimate dehydratase, EC 4.2.1.118
   3-Dehydroshikimate → H2O + 3,4-Dihydroxybenzoate  (cytosol)

2. Protocatechuate 3 4 dioxygenase, EC 1.13.11.3
   O2 + 3,4-Dihydroxybenzoate → 2 H+ + Cis,cis-Butadiene-1,2,4-tricarboxylate  (cytosol)

3. MUCCY kt, EC 5.5.1.2
   H+ + Cis,cis-Butadiene-1,2,4-tricarboxylate → 4-Carboxymuconolactone  (cytosol)

4. 3-oxoadipate enol-lactone hydrolase, EC 3.1.1.24
   H2O + 5-Oxo-4,5-dihydrofuran-2-acetate → H+ + 3-Oxoadipate  (cytosol)
   Genes: WP_003455658.1

5. 3-oxoadipate CoA-transferase, EC 2.8.3.6
   Succinyl-CoA + 3-Oxoadipate → 3-Oxoadipyl-CoA + Succinate  (cytosol)